Arginine and proline metabolism in Yarrowia lipolytica
Subsystem of v4.1.2 (Halion1/dFBA-Y.lipo), a genome-scale metabolic model of Yarrowia lipolytica. It holds 33 reactions and 19 genes.

1. adenosylmethionine decarboxylase, EC 4.1.1.50
   H+ + S-adenosyl-L-methionine -> CO2 + S-adenosylmethioninamine  (cytoplasm)
   Genes: YALI0E20361g
   Evidence: PMID 3087344
   Note: Reaction included due to orthology with S. cerevisiae gene, added by getModelFromHomology

2. spermidine synthase, EC 2.5.1.16
   putrescine + S-adenosylmethioninamine -> 5'-S-methyl-5'-thioadenosine + H+ + spermidine  (cytoplasm)
   Genes: YALI0E04763g or YALI0E33143g

3. spermine synthase, EC 2.5.1.22
   S-adenosylmethioninamine + spermidine -> 5'-S-methyl-5'-thioadenosine + H+ + spermine  (cytoplasm)
   Genes: YALI0E04763g or YALI0E33143g

4. poylamine oxidase, EC 1.5.3.17
   H2O + oxygen + spermine -> hydrogen peroxide + spermidine + 3-aminopropanal  (cytoplasm)
   Genes: YALI0B23430g
   Evidence: PMID 12670477
   Note: Reaction curated in iYali4.0

5. aldehyde dehydrogenase (acetylaldehyde, NAD), EC 1.2.1.5
   acetaldehyde + H2O + NAD -> acetate + 2 H+ + NADH  (mitochondrion)
   Genes: YALI0C03025g or YALI0D07942g or YALI0E00264g or YALI0F04444g
   Evidence: PMID 15256563
   Note: Reaction included due to orthology with S. cerevisiae gene, added by getModelFromHomology

6. aldehyde dehydrogenase (acetylaldehyde, NADP), EC 1.2.1.5
   acetaldehyde + H2O + NADP(+) -> acetate + 2 H+ + NADPH  (mitochondrion)
   Genes: YALI0C03025g or YALI0D07942g or YALI0E00264g or YALI0F04444g
   Evidence: PMID 15256563
   Note: Reaction included due to orthology with S. cerevisiae gene, added by getModelFromHomology

7. aldehyde dehydrogenase (indole-3-acetaldehyde, NAD), EC 1.2.1.5
   H2O + indol-3-ylacetaldehyde + NAD -> 2 H+ + indole-3-acetate + NADH  (mitochondrion)
   Genes: YALI0C03025g or YALI0D07942g or YALI0E00264g or YALI0F04444g
   Note: Reaction included due to orthology with S. cerevisiae gene, added by getModelFromHomology

8. aldehyde dehydrogenase (indole-3-acetaldehyde, NADP), EC 1.2.1.5
   H2O + indol-3-ylacetaldehyde + NADP(+) -> 2 H+ + indole-3-acetate + NADPH  (mitochondrion)
   Genes: YALI0C03025g or YALI0D07942g or YALI0E00264g or YALI0F04444g
   Evidence: PMID 9675847
   Note: Reaction included due to orthology with S. cerevisiae gene, added by getModelFromHomology

9. Aminobutyraldehyde dehydrogenase, EC 1.2.1.5
   4-aminobutanal + H2O + NAD -> gamma-aminobutyrate + 2 H+ + NADH  (mitochondrion)
   Genes: YALI0C03025g or YALI0D07942g or YALI0E00264g or YALI0F04444g

10. arginase, EC 3.5.3.1
   H2O + L-arginine -> ornithine + urea  (cytoplasm)
   Genes: YALI0E07535g
   Note: Reaction included due to orthology and bidirectional BLAST with S. cerevisiae gene, added by getModelFromHomology

11. ornithine decarboxylase, EC 4.1.1.17
   H+ + ornithine -> CO2 + putrescine  (cytoplasm)
   Genes: YALI0B11330g
   Note: Reaction included due to bidirectional BLAST with S. cerevisiae gene, added by getModelFromHomology

12. ornithine transaminase, EC 2.6.1.13
   2-oxoglutarate + ornithine -> L-glutamate + L-glutamic 5-semialdehyde  (cytoplasm)
   Genes: YALI0C04433g
   Note: Reaction included due to orthology and bidirectional BLAST with S. cerevisiae gene, added by getModelFromHomology

13. aspartate transaminase, EC 2.6.1.1
   2-oxoglutarate + L-aspartate <-> L-glutamate + oxaloacetate  (cytoplasm)
   Genes: YALI0B02178g or YALI0F29337g
   Evidence: PMID 1859361
   Note: Reaction included due to bidirectional BLAST with S. cerevisiae gene, added by getModelFromHomology

14. glutamate 5-kinase, EC 2.7.2.11
   ATP + L-glutamate -> ADP + L-gamma-glutamyl phosphate  (cytoplasm)
   Genes: YALI0A19206g
   Note: Reaction included due to orthology and bidirectional BLAST with S. cerevisiae gene, added by getModelFromHomology

15. glutamate-5-semialdehyde dehydrogenase, EC 1.2.1.41
   H+ + L-gamma-glutamyl phosphate + NADPH -> L-glutamic 5-semialdehyde + NADP(+) + phosphate  (cytoplasm)
   Genes: YALI0E30481g
   Note: Reaction included due to orthology and bidirectional BLAST with S. cerevisiae gene, added by getModelFromHomology

16. L-Glutamate 5-semialdehyde:NAD+ oxidoreductase, EC 1.5.1.12
   H2O + L-glutamic 5-semialdehyde + NAD <-> H+ + L-glutamate + NADH  (cytoplasm)
   Genes: YALI0B09647g
   Note: Reaction included from KEGG

17. aldehyde dehydrogenase (acetaldehyde, NADP), EC 1.2.1.4
   acetaldehyde + H2O + NADP(+) -> acetate + 2 H+ + NADPH  (cytoplasm)
   Genes: YALI0C03025g or YALI0D07942g or YALI0E00264g or YALI0F04444g
   Evidence: PMID 15256563
   Note: Reaction included due to orthology with S. cerevisiae gene, added by getModelFromHomology

18. aldehyde dehydrogenase (indole-3-acetaldehyde, NADP), EC 1.2.1.4
   H2O + indol-3-ylacetaldehyde + NADP(+) -> 2 H+ + indole-3-acetate + NADPH  (cytoplasm)
   Genes: YALI0C03025g or YALI0D07942g or YALI0E00264g or YALI0F04444g
   Note: Reaction included due to orthology with S. cerevisiae gene, added by getModelFromHomology

19. cytosine deaminase, EC 3.5.4.1
   cytosine + H+ + H2O -> ammonium + uracil  (cytoplasm)
   Genes: YALI0F22517g
   Note: Reaction included due to orthology with S. cerevisiae gene, added by getModelFromHomology

20. L-1-pyrroline-3-hydroxy-5-carboxylate dehydrogenase, EC 1.2.1.88
   1-pyrroline-3-hydroxy-5-carboxylic acid + 2 H2O + NAD <-> erythro-4-hydroxy-L-glutamic acid + H+ + NADH  (mitochondrion)
   Genes: YALI0B09647g
   Note: Reaction included due to orthology and bidirectional BLAST with S. cerevisiae gene, added by getModelFromHomology

21. L-4-hydroxyglutamate semialdehyde dehydrogenase, EC 1.2.1.88
   H2O + L-4-hydroxyglutamic semialdehyde + NAD <-> erythro-4-hydroxy-L-glutamic acid + 2 H+ + NADH  (mitochondrion)
   Genes: YALI0B09647g
   Note: Reaction included due to orthology and bidirectional BLAST with S. cerevisiae gene, added by getModelFromHomology

22. L-erythro-4-hydroxyglutamate:2-oxoglutarate aminotransferase, EC 2.6.1.1
   2-oxoglutarate + erythro-4-hydroxy-L-glutamic acid -> L-glutamate + 4-hydroxy-2-oxoglutarate  (mitochondrion)
   Genes: YALI0B02178g or YALI0F29337g
   Note: Reaction included due to orthology with S. cerevisiae gene

23. 1-pyrroline-5-carboxylate dehydrogenase, EC 1.2.1.88
   1-pyrroline-5-carboxylate + 2 H2O + NAD <-> H+ + L-glutamate + NADH  (mitochondrion)
   Genes: YALI0B09647g
   Evidence: PMID 387737
   Note: Reaction included due to orthology and bidirectional BLAST with S. cerevisiae gene, added by getModelFromHomology

24. aspartate transaminase, EC 2.6.1.1
   L-glutamate + oxaloacetate -> 2-oxoglutarate + L-aspartate  (mitochondrion)
   Genes: YALI0B02178g or YALI0F29337g
   Evidence: PMID 1482685
   Note: Reaction included due to orthology with S. cerevisiae gene

25. L-erythro-4-hydroxyglutamate:2-oxoglutarate aminotransferase, EC 2.6.1.1
   2-oxoglutarate + erythro-4-hydroxy-L-glutamic acid -> L-glutamate + 4-hydroxy-2-oxoglutarate  (cytoplasm)
   Genes: YALI0B02178g or YALI0F29337g
   Note: Reaction included due to bidirectional BLAST with S. cerevisiae gene, added by getModelFromHomology

26. L-hydroxyproline reductase (NADP), EC 1.5.1.2
   1-pyrroline-3-hydroxy-5-carboxylic acid + 2 H+ + NADPH -> L-proline + NADP(+)  (cytoplasm)
   Genes: YALI0B14399g
   Note: Reaction included due to orthology with S. cerevisiae gene, added by getModelFromHomology

27. poylamine oxidase, EC 1.5.3.17
   H2O + oxygen + N(1)-acetylspermine -> hydrogen peroxide + 3-aminopropanal + N(1)-acetylspermidine  (cytoplasm)
   Genes: YALI0B23430g
   Evidence: PMID 12670477
   Note: Reaction curated in iYali4.0

28. polyamine oxidase, EC 1.5.3.17
   H2O + oxygen + N(1)-acetylspermidine -> hydrogen peroxide + 3-aminopropanal + N-acetylputrescine  (cytoplasm)
   Genes: YALI0B23430g
   Evidence: PMID 12670477
   Note: Reaction curated in iYali4.0

29. proline oxidase (NAD), EC 1.5.5.2
   FAD + L-proline -> 1-pyrroline-5-carboxylate + FADH2  (mitochondrion)
   Genes: YALI0B09625g
   Note: Reaction included due to orthology with S. cerevisiae gene, added by getModelFromHomology

30. pyrroline-5-carboxylate reductase, EC 1.5.1.2
   1-pyrroline-5-carboxylate + 2 H+ + NADPH -> L-proline + NADP(+)  (cytoplasm)
   Genes: YALI0B14399g
   Note: Reaction included due to orthology with S. cerevisiae gene, added by getModelFromHomology

31. aspartate transaminase, EC 2.6.1.1
   2-oxoglutarate + L-aspartate <-> L-glutamate + oxaloacetate  (peroxisome)
   Genes: YALI0B02178g or YALI0F29337g
   Evidence: PMID 9288922
   Note: Reaction included due to bidirectional BLAST with S. cerevisiae gene, added by getModelFromHomology

32. tyrosine transaminase, EC 2.6.1.1
   3-(4-hydroxyphenyl)pyruvate + L-glutamate -> 2-oxoglutarate + L-tyrosine  (peroxisome)
   Genes: YALI0B02178g or YALI0F29337g
   Note: Reaction included due to bidirectional BLAST with S. cerevisiae gene, added by getModelFromHomology

33. L-erythro-4-hydroxyglutamate:2-oxoglutarate aminotransferase, EC 2.6.1.1
   2-oxoglutarate + erythro-4-hydroxy-L-glutamic acid -> 4-hydroxy-2-oxoglutarate + L-glutamate  (peroxisome)
   Genes: YALI0B02178g or YALI0F29337g
   Note: Reaction included due to bidirectional BLAST with S. cerevisiae gene, added by getModelFromHomology

Genes: YALI0B09647g, YALI0E20361g, YALI0C03025g, YALI0D07942g, YALI0E00264g, YALI0F04444g, YALI0E07535g, YALI0B02178g, YALI0F29337g, YALI0F22517g, YALI0A19206g, YALI0E30481g, YALI0B14399g, YALI0B11330g, YALI0C04433g, YALI0B23430g, YALI0B09625g, YALI0E04763g, YALI0E33143g